Path2Models BMID000000141119: Lysine biosynthesis
Organism: Geobacillus sp. (strain Y412MC52)
20 reactions and 29 genes.
The model assigns no subsystems; reactions are grouped by the KEGG pathway of their KEGG reaction, so a group may be only a fragment of its pathway. Arrows are two-way because the pipeline did not curate directions.

1. ATP:L-aspartate 4-phosphotransferase (MNXR861_i), EC 2.7.2.4
   ATP + L-aspartate(1-) <=> 4-phosphonato-L-aspartic acid(2-) + ADP  (intracellular)
   Genes: GYMC52_1185 or GYMC52_3323 or MetaCyc_GH52_1260_MONOMER or MetaCyc_GH52_3438_MONOMER

2. L-Aspartate-4-semialdehyde:NADP+ oxidoreductase (phosphorylating) (MNXR832_i), EC 1.2.1.11
   H(+) + 4-phosphonato-L-aspartic acid(2-) + NADPH <=> L-aspartate 4-semialdehyde + NADP(+) + phosphate  (intracellular)
   Genes: GYMC52_1184 or MetaCyc_GH52_1259_MONOMER

3. L-Homoserine:NAD+ oxidoreductase (MNXR3044_i), EC 1.1.1.3
   H(+) + NADH(2-) + L-aspartate 4-semialdehyde <=> L-homoserine zwitterion + NAD(+)  (intracellular)
   Genes: GYMC52_3064

4. L-homoserine:NADP+ oxidoreductase (MNXR3045_i), EC 1.1.1.3
   H(+) + L-aspartate 4-semialdehyde + NADPH <=> L-homoserine zwitterion + NADP(+)  (intracellular)
   Genes: GYMC52_3064 or MetaCyc_GH52_3176_MONOMER

5. 2,3,4,5-Tetrahydrodipicolinate:NADP+ oxidoreductase (MNXR1556_i), EC 1.3.1.26
   H(+) + NADPH + (S)-2,3-dihydrodipicolinate <=> (S)-2,3,4,5-tetrahydrodipicolinate(2-) + NADP(+)  (intracellular)
   Genes: GYMC52_2167

6. LysW-gamma-L-alpha-aminoadipate 6-semialdehyde:NADP+ 6-oxidoreductase (phosphorylating) (MNXR19007_i), EC 1.2.1.-
   H(+) + LysW-gamma-L-alpha-aminoadipyl 6-phosphate + NADPH <=> 2 H(+) + LysW-gamma-L-alpha-aminoadipate 6-semialdehyde + NADP(+) + phosphate  (intracellular)
   Genes: GYMC52_3553

7. LL-2,6-diaminoheptanedioate:2-oxoglutarate aminotransferase (MNXR33992_i), EC 2.6.1.83
   H(+) + H2O + (S)-2,3,4,5-tetrahydrodipicolinate(2-) + L-glutamate <=> 2-oxoglutarate + (2S,6S)-2,6-diaminopimelic acid dizwitterion  (intracellular)
   Genes: GYMC52_0373

8. N6-Acetyl-LL-2,6-diaminoheptanedioate amidohydrolase (MNXR6536_i), EC 3.5.1.47
   acetate + (2S,6S)-2,6-diaminopimelic acid dizwitterion <=> N-acetyl-LL-2,6-diaminopimelate(1-) + H2O  (intracellular)
   Genes: GYMC52_0951 or MetaCyc_GH52_1026_MONOMER

9. R04467 (MNXR36038_i), EC 2.6.1.-
   (S)-2-acetamido-6-oxopimelate(2-) + L-glutamate <=> N-acetyl-LL-2,6-diaminopimelate(1-) + 2-oxoglutarate  (intracellular)
   Genes: GYMC52_0936

10. N-Succinyl-L-2,6-diaminoheptanedioate:2-oxoglutarate amino-transferase (MNXR32377_i), EC 2.6.1.17
   L-2-succinylamino-6-oxoheptanedioate(3-) + L-glutamate <=> N-(3-carboxylatopropionyl)-LL-2,6-diaminopimelate(2-) + 2-oxoglutarate  (intracellular)
   Genes: MetaCyc_GH52_794_MONOMER

11. N-Succinyl-LL-2,6-diaminoheptanedioate amidohydrolase (MNXR4792_i), EC 3.5.1.18
   succinate(2-) + (2S,6S)-2,6-diaminopimelic acid dizwitterion <=> N-(3-carboxylatopropionyl)-LL-2,6-diaminopimelate(2-) + H2O  (intracellular)
   Genes: GYMC52_2877

12. LL-2,6-Diaminoheptanedioate 2-epimerase (MNXR1432_i), EC 5.1.1.7
   (2S,6S)-2,6-diaminopimelic acid dizwitterion <=> meso-2,6-diaminopimelic acid dizwitterion  (intracellular)
   Genes: GYMC52_3057 or MetaCyc_GH52_3169_MONOMER

13. meso-2,6-diaminoheptanedioate carboxy-lyase (L-lysine-forming) (MNXR1430_i), EC 4.1.1.20
   H(+) + meso-2,6-diaminopimelic acid dizwitterion <=> CO(2) + L-lysinium(1+)  (intracellular)
   Genes: GYMC52_2280 or MetaCyc_GH52_2375_MONOMER

14. UDP-N-acetylmuramoyl-L-alanyl-D-glutamate:(L)-meso-2,6-diaminoheptanedioate gamma-ligase (ADP-forming) (MNXR5186_i), EC 6.3.2.13
   H(+) + UDP-N-acetylmuramoyl-L-alanyl-D-gamma-glutamyl-meso-2,6-diaminoheptanedioate(4-) + ADP + phosphate <=> ATP + meso-2,6-diaminopimelic acid dizwitterion + UDP-N-acetylmuramoyl-L-alanyl-D-glutamate(4-)  (intracellular)
   Genes: GYMC52_1015 or MetaCyc_GH52_1090_MONOMER

15. 2,3,4,5-Tetrahydrodipicolinate:NAD+ oxidoreductase (MNXR15595_i), EC 1.3.1.26
   H(+) + NADH(2-) + (S)-2,3-dihydrodipicolinate <=> (S)-2,3,4,5-tetrahydrodipicolinate(2-) + NAD(+)  (intracellular)
   Genes: GYMC52_2167

16. Acetyl-CoA:L-2,3,4,5-tetrahydrodipicolinate N2-acetyltransferase (MNXR7835_i), EC 2.3.1.89
   H2O + acetyl-CoA(4-) + (S)-2,3,4,5-tetrahydrodipicolinate(2-) <=> CoA + (S)-2-acetamido-6-oxopimelate(2-)  (intracellular)
   Genes: GYMC52_0950

17. R04336 (MNXR15641_i), EC 3.5.99.-
   H(+) + H2O + (S)-2,3,4,5-tetrahydrodipicolinate(2-) <=> (S)-2-amino-6-oxopimelate  (intracellular)

18. L-aspartate-4-semialdehyde hydro-lyase [adding pyruvate and cyclizing; (2S,4S)-4-hydroxy-2,3,4,5-tetrahydrodipicolinate-forming] (MNXR61396_i), EC 4.3.3.-, 4.3.3.7
   pyruvate + L-aspartate 4-semialdehyde <=> H(+) + H2O + (4S)-4-hydroxy-2,3,4,5-tetrahydro-(2S)-dipicolinate  (intracellular)
   Genes: GYMC52_1186 or GYMC52_3138 or MetaCyc_GH52_1261_MONOMER

19. UDP-N-acetylmuramoyl-L-alanyl-D-glutamyl-meso-2,6-diaminoheptanedioate:D-alanyl-D-alanine ligase(ADP-forming) (MNXR5251_i), EC 6.3.2.10, 6.3.2.15
   H(+) + UDP-N-acetylmuramoyl-L-alanyl-D-glutamyl-6-carboxy-L-lysyl-D-alanyl-D-alanine + ADP + phosphate <=> UDP-N-acetylmuramoyl-L-alanyl-D-gamma-glutamyl-meso-2,6-diaminoheptanedioate(4-) + ATP + D-alanyl-D-alanine  (intracellular)
   Genes: GYMC52_0207 or MetaCyc_GH52_242_MONOMER

20. 2-Hydroxybutane-1,2,4-tricarboxylate hydro-lyase (MNXR3441_i), EC 4.2.1.114, 4.2.1.36, 4.2.1.79
   H2O + but-1-ene-1,2,4-tricarboxylate <=> (2R)-homocitrate  (intracellular)
   Genes: GYMC52_1266